Pathway: Ubiquinone and other terpenoid-quinone biosynthesis - Lacticaseibacillus paracasei subsp. paracasei 8700:2
KEGG pathway lpi00130
Organism: Lacticaseibacillus paracasei subsp. paracasei 8700:2 (Prokaryotes > Bacteria > Bacilli > Lacticaseibacillus)
The steps and any description are KEGG's general ones. This genome's genes are matched to them by orthology.
Class: Metabolism > Metabolism of cofactors and vitamins

Ubiquinone (UQ), also called coenzyme Q, and plastoquinone (PQ) are electron carriers in oxidative phosphorylation and photosynthesis, respectively. The quinoid nucleus of ubiquinone is derived from the shikimate pathway; 4-hydroxybenzoate is directly formed from chorismate in bacteria, while it can be formed from either chorismate or tyrosine in yeast. The following biosynthesis of terpenoid moiety involves reactions of prenylation, decarboxylation, and three hydroxylations alternating with three methylations. The order of these reactions are somewhat different between bacteria and yeast. Phylloquinone (vitamin K1), menaquinone (vitamin K2), and tocopherol (vitamin E) are fat-soluble vitamins. Phylloquinone is a compound present in all photosynthetic plants serving as a cofactor for photosystem I-mediated electron transport. Menaquinone is an obligatory component of the electron-transfer pathway in bacteria.

Reactions:
- 1,4-Dihydroxy-2-naphthoate + all-trans-Polyprenyl diphosphate => Demethylmenaquinol. all-trans-Polyprenyl diphosphate + 1,4-Dihydroxy-2-naphthoate <=> Demethylmenaquinol + Diphosphate + CO2 (R10757, EC 2.5.1.74). Catalysed by 1,4-dihydroxy-2-naphthoate polyprenyltransferase: LBPG_02086, LBPG_02214.
- Phylloquinone => Phylloquinol. Phylloquinone + NADH + H+ <=> Phylloquinol + NAD+ (R03816, EC 1.6.5.2). Catalysed by NAD(P)H dehydrogenase (quinone): LBPG_00289.
- Menaquinone => Menaquinol. Menaquinone + H+ + NADH <=> Menaquinol + NAD+ (R02964, EC 1.6.5.2). Catalysed by NAD(P)H dehydrogenase (quinone): LBPG_00289.
